1261070.4 (emmamglass/Gardnerella_Pangenome), a genome-scale metabolic model of Gardnerella vaginalis JCP8481B: subsystems with one or two reactions
The model file names no subsystems; reactions are grouped by the subsystem or pathway that their identifiers have in BiGG, VMH, KEGG or MetaCyc, so a group may be only a fragment of its pathway.
Gene identifiers with a prefix, such as gvg:HMPREF0421_20229, appear to be sequence matches in KEGG and can belong to other species.

Butirosin and neomycin biosynthesis
1. FMN reductase (rxn13939_c), EC 1.5.1.-, 1.5.1.29, 1.5.1.38
   NADPH + FMN + H+ <=> NADP + FMNH2  (cytosol)
   Genes: gvg:HMPREF0421_20229

cyanate degradation
1. Carbonic acid hydro-lyase (rxn37640_c), EC 4.2.1.1
   H2CO3 + H+ <=> H2O + CO2  (cytosol)
   Genes: gvh:HMPREF9231_0030

D-Alanine metabolism
1. ALAR (rxn38030_c), EC 5.1.1.1
   L-Alanine <=> D-Alanine  (cytosol)
   Genes: gva:HMPREF0424_1052 or cms:CMS0521 or rrs:RoseRS_2559
2. ALAALAr (rxn38070_c), EC 6.3.2.4
   ATP + 2 D-Alanine => ADP + Phosphate + H+ + Ala-Ala  (cytosol)
   Genes: gva:HMPREF0424_1233

Biosynthesis of ansamycins
1. 1-deoxy-1-imino-D-erythrose 4-phosphate synthase (rxn38499_c), EC 2.2.1.1
   ribose-5-phosphate + Aminofructose 6-phosphate <=> Iminoerythrose 4-phosphate + Sedoheptulose7-phosphate  (cytosol)
   Genes: gva:HMPREF0424_0902

Nitrogen metabolism
1. ATP:carbamate phosphotransferase (rxn01016_c), EC 2.7.2.2
   Carbamate + ATP <=> ADP + Carbamoylphosphate  (cytosol)
   Genes: ome:OLMES_5582 or gva:HMPREF0424_0917 or haxi:HAALTHF_04080n or gva:HMPREF0424_0918
2. reduced ferredoxin:dinitrogen oxidoreductase (ATP-hydrolysing) (rxn06874_c), EC 1.18.6.1
   N2 + 8 Reducedferredoxin + 16 H2O + 16 ATP <=> 8 Oxidizedferredoxin + H2 + 16 ADP + 16 Phosphate + 2 NH3 + 6 H+  (cytosol)
   Genes: con:TQ29_04800 or mdv:C5Q96_04625

N-Glycan biosynthesis
1. GDPmannose:dolichyl-phosphate O-beta-D-mannosyltransferase (rxn05918_c), EC 2.4.1.83
   GDP-mannose + Dolichyl phosphate + H+ <=> Dolichyl phosphate D-mannose + GDP  (cytosol)
   Genes: nph:NP_4658A

Metabolism of xenobiotics by cytochrome P450
1. Trichloroethanol:NAD+ oxidoreductase (rxn32682_c), EC 1.1.1.1
   Chloral hydrate + NADH + H+ <=> Trichloroethanol + H2O + NAD  (cytosol)
   Genes: gvg:HMPREF0421_20841

Chloroalkane and chloroalkene degradation
1. cis-3-Chloro-2-propene-1-ol:NAD+ oxidoreductase (rxn14089_c), EC 1.1.1.1
   cis-3-Chloro-2-propene-1-ol + NAD <=> cis-3-Chloroallyl aldehyde + NADH + H+  (cytosol)
   Genes: gvg:HMPREF0421_20841 or gva:HMPREF0424_0254
2. Reduced Ferredoxin:Acetylene Oxidoreductase (Atp-Hydrolysing) (rxn06926_c), EC 1.18.6.1
   Ethyne + H2O + ATP + H+ + Reducedferredoxin <=> Ethylene + ADP + Phosphate + Oxidizedferredoxin  (cytosol)
   Genes: con:TQ29_04800 or mdv:C5Q96_04625

Naphthalene degradation
1. Alcohol:Nad+ Oxidoreductase (rxn31891_c), EC 1.1.1.1
   (2-Naphthyl)methanol + NAD <=> 2-Naphthaldehyde + NADH + H+  (cytosol)
   Genes: gvg:HMPREF0421_20841 or gva:HMPREF0424_0254
2. 1-Hydroxymethylnaphthalene:Nad+ Oxidoreductase (rxn04726_c), EC 1.1.1.1
   1-Naphthalenemethanol + NAD <=> 1-Naphthaldehyde + NADH + H+  (cytosol)
   Genes: gvg:HMPREF0421_20841 or gva:HMPREF0424_0254

Fatty Acid Degradation
1. primary_alcohol:NAD+ oxidoreductase (rxn05871_c), EC 1.1.1.1, 1.1.1.71
   1-Alcohol + NAD <=> RCHO + NADH + H+  (cytosol)
   Genes: gvg:HMPREF0421_20841 or gva:HMPREF0424_0254
2. Acetyl-Coa C-Acyltransferase, Putative / 3-Ketoacyl-Coa Thiolase, Putative (rxn31210_c), EC 2.3.1.9
   2 Acetyl-CoA <=> Acetoacetyl-CoA + CoA  (cytosol)
   Genes: gva:HMPREF0424_0362

Retinol metabolism
1. Retinol Dehydrogenase (rxn32074_c), EC 1.1.1.1, 1.1.1.105
   Retinol + NAD <=> Retinal + NADH + H+  (cytosol)
   Genes: gvg:HMPREF0421_20841

Zeatin biosynthesis
1. delta2-isopentenyl-diphosphate:tRNA isopentenyltransferase (rxn14073_c), EC 2.5.1.75
   tRNA + DMAPP <=> tRNA containing 6-isopentenyladenosine + PPi  (cytosol)
   Genes: gva:HMPREF0424_1090

Sphingolipid metabolism
1. Sulfatide sulfohydrolase (rxn06798_c), EC 3.1.6.1, 3.1.6.8
   Sulfatide + H2O <=> Cerebroside + Sulfate + H+  (cytosol)
   Genes: vir:X953_15095

Steroid hormone biosynthesis
1. Estrone 3-sulfate sulfohydrolase (rxn02798_c), EC 3.1.6.1, 3.1.6.2
   Estrone 3-sulfate + H2O => Estrone + Sulfate + H+  (cytosol)
   Genes: vir:X953_15095

Ubiquinone and other terpenoid-quinone biosynthesis
1. Tyrosine Transaminase (rxn37937_c), EC 2.6.1.1, 2.6.1.5, 2.6.1.57
   2-Oxoglutarate + L-Tyrosine <=> L-Glutamate + p-hydroxyphenylpyruvate  (cytosol)
   Genes: gva:HMPREF0424_1220 or gva:HMPREF0424_0235
2. rxn04673 (rxn04673_c), EC 2.5.1.-
   1-4-Dihydroxy-2-naphthoate + Phytyl diphosphate => Demethylphylloquinone + CO2 + PPi + 2 H+  (cytosol)
   Genes: gva:HMPREF0424_0615

enterobacterial common antigen biosynthesis
1. Udp-N-Acetyl-D-Glucosamine:Undecaprenyl-Phosphate N-Acetyl-D-Glucosamine Phosphotransferase (rxn08040_c), EC 2.7.8.33
   UDP-N-acetylglucosamine + Undecaprenylphosphate <=> Undecaprenyl diphospho N-acetyl-glucosamine + UMP  (cytosol)
   Genes: gva:HMPREF0424_1083

molybdenum cofactor biosynthesis
1. Adenylyl-Molybdopterin:Molybdate Molybdate Transferase (Amp-Forming) (rxn16583_c), EC 2.10.1.1
   Molybdate + 5'-O-{[({[(5aR,8R,9aR)-2-amino-4-oxo-6-sulfanyl-7-sulfido-3,5,5a,8,9a,10-hexahydro-4H-pyrano[3,2-g]pteridin-8-yl]methoxy}phosphinato)oxy]phosphinato}adenosine + H+ <=> Mo-molybdopterin + H2O + AMP  (cytosol)
   Genes: iva:Isova_2221 or aai:AARI_04680

Cyanoamino acid metabolism
1. (R)-Prunasin beta-D-glucohydrolase (rxn15343_c), EC 3.2.1.118
   H2O + (R)-Prunasin <=> Mandelonitrile + ALPHA-D-GLUCOSE  (cytosol)
   Genes: now:GBF35_11770
2. amygdalin beta-glucosidase (rxn15387_c), EC 3.2.1.117
   (R)-Prunasin + ALPHA-D-GLUCOSE <=> (R)-Amygdalin + H2O  (cytosol)
   Genes: now:GBF35_11770

Phenylpropanoid biosynthesis
1. Beta-D-Glucosyl-2-Coumarinate Glucohydrolase (rxn33569_c), EC 3.2.1.21
   beta-D-Glucosyl-2-coumarinate + H2O <=> 2-Coumarinate + beta-D-Glucose  (cytosol)
   Genes: now:GBF35_11770

Sulfur metabolism
1. alkanesulfonate, reduced-FMN:oxygen oxidoreductase (rxn07204_c), EC 1.14.14.5
   Alkanesulfonate + O2 + FMNH2 <=> H2O + FMN + Sulfite + RCHO  (cytosol)
   Genes: pam:PANA_1376

Glyoxylate and dicarboxylate metabolism
1. Phosphoglycolate Phosphatase, Glyoxysomal (rxn35247_c), EC 3.1.3.18
   2-Phosphoglycolate + H2O => Glycolate + Phosphate  (cytosol)
   Genes: cgy:CGLY_10085 or gva:HMPREF0424_0795
2. Formyltetrahydrofolate Hydrolase (rxn32194_c), EC 3.5.1.10
   H2O + 10-Formyltetrahydrofolate <=> Formate + H+ + Tetrahydrofolate  (cytosol)
   Genes: sali:L593_08190

ribose phosphorylation
1. D-Ribose Pyranase (rxn11775_c), EC 5.-.-.-, 5.4.99.-, 5.4.99.62
   Ribose <=> beta-D-Ribofuranose  (cytosol)
   Genes: gva:HMPREF0424_1335

Styrene degradation
1. Acrylamidase (rxn38278_c), EC 3.5.1.4
   Acrylamide + H2O => Acrylate + NH3  (cytosol)
   Genes: lagg:B0E33_10030

Tryptophan metabolism
1. Indole Acetamide Hydrolase (rxn38702_c), EC 3.5.1.4
   Indole-3-acetamide + H2O => Indoleacetate + NH3  (cytosol)
   Genes: lagg:B0E33_10030

Fatty acid elongation
1. Acetyl-Coa C-Acyltransferase, Putative / 3-Ketoacyl-Coa Thiolase, Putative (rxn19980_c), EC 2.3.1.16, 2.3.1.9
   Butyryl-CoA + Acetyl-CoA <=> 3-Oxohexanoyl-CoA + CoA  (cytosol)
   Genes: gva:HMPREF0424_0362

superpathway of seleno-compound metabolism
1. O3-Acetyl-L-serine acetate-lyase (adding hydrogen sulfide) (rxn35480_c), EC 2.5.1.47
   O-Acetyl-L-serine + Selenide <=> Acetate + Selenocysteine  (cytosol)
   Genes: gvg:HMPREF0421_21031 or pfla:Pflav_073950

Butanoate metabolism
1. butanal dehydrogenase (rxn34627_c), EC 1.2.1.10, 1.2.1.57, 1.2.1.87
   Butanal + NAD + CoA <=> NADH + H+ + Butyryl-CoA  (cytosol)
   Genes: gva:HMPREF0424_0254
2. 4-Hydroxybutanoate:NAD+ oxidoreductase (rxn38972_c), EC 1.1.1.61, 1.2.1.16
   4-Oxobutanoate + NADH + H+ <=> 4-Hydroxybutanoate + NAD  (cytosol)
   Genes: gva:HMPREF0424_0561

Pentose and glucuronate interconversions
1. GALU (rxn38117_c), EC 2.7.7.9
   UTP + Glucose-1-phosphate <=> PPi + UDP-glucose  (cytosol)
   Genes: gva:HMPREF0424_0790

Chlorocyclohexane and chlorobenzene degradation
1. Chloroacetic acid halidohydrolase (rxn03599_c), EC 3.8.1.2, 3.8.1.3
   Chloroacetic acid + H2O <=> Cl- + H+ + Glycolate  (cytosol)
   Genes: gva:HMPREF0424_0848

Histidine metabolism
1. 5-Amino-2-oxopentanoate:2-oxoglutarate aminotransferase (rxn38148_c), EC 2.6.1.9
   imidazole acetol-phosphate + L-Glutamate <=> L-histidinol-phosphate + 2-Oxoglutarate  (cytosol)
   Genes: gva:HMPREF0424_0235
2. L-Histidine Carboxy-Lyase (Histamine-Forming) (rxn00866_c), EC 4.1.1.22, 4.1.1.28
   H+ + L-Histidine => Histamine + CO2  (cytosol)

Biotin metabolism
1. Biotin:CoA ligase (AMP-forming) (rxn00792_c), EC 6.2.1.11, 6.3.4.10, 6.3.4.11
   BIOT + ATP => Biotinyl-5-AMP + PPi  (cytosol)
   Genes: wci:WS105_0555
2. Biotinyl-5'-AMP:apo-[carboxylase] ligase (AMP-forming) (rxn06864_c), EC 6.3.4.10, 6.3.4.11, 6.3.4.15
   Apo-[carboxylase] + Biotinyl-5-AMP <=> AMP + 2 H+ + Holo-[carboxylase]  (cytosol)
   Genes: wci:WS105_0555

Benzoate degradation
1. 4-Carboxymethylbut-3-en-4-olide enol-lactonohydrolase (rxn02144_c), EC 3.1.1.24
   3-oxoadipate-enol-lactone + H2O <=> 3-Oxoadipate + H+  (cytosol)
   Genes: gau:GAU_3020

Taurine and hypotaurine metabolism
1. Acetate Kinase (Ec:2.7.2.1) (rxn34299_c), EC 2.7.2.15
   ATP + Acetate <=> ADP + Acetylphosphate  (cytosol)
   Genes: gva:HMPREF0424_0623
2. Acetyl-Coa:Phosphate Acetyltransferase (rxn34298_c), EC 2.3.1.8
   Phosphate + Acetyl-CoA <=> CoA + Acetylphosphate  (cytosol)
   Genes: gva:HMPREF0424_0624

Synthesis and degradation of ketone bodies
1. Hydroxymethylglutaryl Coa Synthase, Mitochondrial (rxn30395_c), EC 2.3.3.10, 4.1.3.5
   H2O + Acetyl-CoA + Acetoacetyl-CoA => CoA + H+ + HMG-CoA  (cytosol)
   Genes: gva:HMPREF0424_0359

Ascorbate and aldarate metabolism
1. rxn07486 (rxn07486_c), EC 2.7.1.69
   L-Ascorbate + Protein N-pros-phosphohistidine <=> L-Ascorbate 6-phosphate + Protein histidine  (cytosol)
   Genes: gva:HMPREF0424_0633

Nitrotoluene degradation
1. rxn07824 (rxn07824_c), EC 1.12.99.6, 1.2.7.1, 1.2.99.2
   2,4-Diamino-6-nitrotoluene <=> 2,4-Diamino-6-hydroxylaminotoluene  (cytosol)
   Genes: cthm:CFE_0172

Caprolactam degradation
1. epsilon-Caprolactone lactonohydrolase (rxn02663_c), EC 3.1.1.-, 3.1.1.17
   2-Oxepanone + H2O => 6-Hydroxyhexanoate + H+  (cytosol)
   Genes: lmoi:VV02_08280

assimilatory sulfate reduction II
1. SULFITE-REDUCTASE-FERREDOXIN-RXN (rxn27266_c), EC 1.8.7.1
   6 Oxidized-ferredoxins + 3 H2O + H2S <=> 6 Reduced-ferredoxins + 6 H+ + Sulfite  (cytosol)

superpathway of chorismate metabolism
1. rxn47399_c, EC 2.6.1.85
   L-Glutamate => L-Glutamine + Chorismate  (cytosol)

superpathway of coenzyme A biosynthesis III (mammals)
1. type III pantothenate kinase (rxn42076_c), EC 2.7.1.33
   ADP + H+ => ATP + PAN  (cytosol)

superpathway of indole-3-acetate conjugate biosynthesis
1. rxn46381_c
   ATP + L-Leucine + Indoleacetate => PPi + AMP + H+  (cytosol)

hydrogen sulfide biosynthesis I
1. RXN0-6945 (rxn26463_c)
   H+ + Mercaptopyruvate <=> Pyruvate + H2S  (cytosol)

lovastatin biosynthesis
1. Acyl-Coa:Malonyl-Coa C-Acyltransferase (Decarboxylating, Oxoacyl- And Enoyl-Reducing, Thioester-Hydrolysing) (rxn07217_c), EC 2.3.1.161
   11 NADPH + S-Adenosyl-L-methionine + Acetyl-CoA + 18 H+ + 8 Malonyl-CoA => 6 H2O + 11 NADP + 9 CoA + 8 CO2 + S-Adenosyl-homocysteine + Dihydromonacolin L  (cytosol)

superpathway of phospholipid biosynthesis I (bacteria)
1. Cytidine Diphosphoglyceride Pyrophosphorylase (rxn36659_c), EC 2.7.7.41
   (2R)-2,3-bis(octadecanoyloxy)propyl phosphate + CTP <=> CDP-1,2-dioctadecanoylglycerol + PPi  (cytosol)

sulfur oxidation II (Fe+3-dependent)
1. SULFFEOXIDO-RXN (rxn27262_c)
   S-Sulfanylglutathione + 3 H2O + 4 fe3 => GSH + 5 H+ + Sulfite + 4 Fe2+  (cytosol)

archaetidylserine and archaetidylethanolamine biosynthesis
1. rxn45744_c
   16 Oxidized-ferredoxins + (2S)-2,3-bis{[(3R,7R,11R)-3,7,11,15-tetramethylhexadecyl]oxy}propyl phosphate <=> 16 H+ + 2,3-Bis-O-(geranylgeranyl)glycerol 1-phosphate + 16 Reduced-ferredoxins  (cytosol)

sulfide oxidation IV (metazoa)
1. rxn40668_c
   GSH + H2S2O3 <=> Sulfite + S-Sulfanylglutathione  (cytosol)

hydrogen sulfide biosynthesis II (mammalian)
1. rxn45238_c
   L-Cysteine <=> H2S + (2R)-2-azaniumyl-4-{[(2R)-2-azaniumyl-2-carboxylatoethyl]sulfanyl}butanoate  (cytosol)

oleate biosynthesis III (cyanobacteria)
1. glycerol-3-phosphate acyltransferase (C18:0) (rxn34959_c)
   Glycerol-3-phosphate + Stearoyl-[acyl-carrier protein] <=> ACP + 1-octadecanoyl-sn-glycerol 3-phosphate  (cytosol)

Steroid biosynthesis
1. (S)-2,3-Epoxysqualene mutase (cyclizing, cycloartenol-forming) (rxn02291_c), EC 5.4.99.8
   Squalene 2,3-oxide <=> Cycloartenol  (cytosol)

histamine degradation
1. rxn44609_c, EC 2.1.1.8
   S-Adenosyl-L-methionine + Histamine => S-Adenosyl-homocysteine + H+  (cytosol)

hydrogen production I
1. bifurcating [FeFe] hydrogenase (rxn22535_c), EC 1.12.1.4
   NAD + 2 H2 + 2 Oxidized-ferredoxins <=> NADH + 3 H+ + 2 Reduced-ferredoxins  (cytosol)

nitrite-dependent anaerobic methane oxidation
1. R09996 (rxn16842_c)
   2 NO <=> O2 + N2  (cytosol)